De Novo Triacylglycerol Biosynthesis TG(14:0/18:4(6Z,9Z,12Z,15Z)/20:4(8Z,11Z,14Z,17Z)) (SMP0016811, PW017686)

Organism: Homo sapiens
Category: Metabolite Pathway / Metabolic

Description:
A triglyceride (TG, triacylglycerol, TAG, or triacylglyceride) is an ester derived from glycerol and three fatty acids. Triglycerides are the main constituents of body fat in humans and other animals, as well as vegetable fat. They are also present in the blood to enable the bidirectional transference of adipose fat and blood glucose from the liver, and are a major component of human skin oils. (Wikipedia) De novo biosynthesis of triglycerides is also known as the phosphatidic acid pathway, and it is mainly associated with the liver and adipose tissue. All membrane-localized enzymes are coloured dark green in the image. First, dihydroxyacetone phosphate (or glycerone phosphate) from glycolysis is used by the cytosolic enzyme glycerol-3-phosphate dehydrogenase [NAD(+)] to synthesize sn-glycerol 3-phosphate. Second, the mitochondrial outer membrane enzyme glycerol-3-phosphate acyltransferase esterifies an acyl-group to the sn-1 position of sn-glycerol 3-phosphate to form 1-acyl-sn-glycerol 3-phosphate (lysophosphatidic acid or LPA). The next three steps are localized to the endoplasmic reticulum membrane. The enzyme 1-acyl-sn-glycerol-3-phosphate acyltransferase converts LPA into phosphatidic acid (1,2-diacyl-sn-glycerol 3-phosphate) by esterifying an acyl-group to the sn-2 position of the glycerol backbone. Next, magnesium-dependent phosphatidate phosphatase catalyzes the conversion of phosphatidic acid into diacylglycerol. Last, the enzyme diacylglycerol O-acyltransferase synthesizes triacylglycerol from diacylglycerol and a fatty acyl-CoA.

Proteins:
Glycerol-3-phosphate acyltransferase 1, mitochondrial (GPAM, Q9HCL2); Glycerol-3-phosphate dehydrogenase [NAD(+)], cytoplasmic (GPD1, P21695); 1-acyl-sn-glycerol-3-phosphate acyltransferase alpha (AGPAT1, Q99943); Diacylglycerol O-acyltransferase 1 (DGAT1, O75907); Phosphatidate phosphatase LPIN1 (LPIN1, Q14693)

Metabolites:
Coenzyme A; DG(14:0/18:4(6Z,9Z,12Z,15Z)/0:0); Dihydroxyacetone phosphate; Eicosatetraenoyl-CoA; Glycerol 3-phosphate; Hydrogen Ion; LPA(14:0/0:0); NAD; NADH; PA(14:0/18:4(6Z,9Z,12Z,15Z)); Phosphate; Stearidonoyl-CoA; TG(14:0/18:4(6Z,9Z,12Z,15Z)/20:4(8Z,11Z,14Z,17Z)); Tetradecanoyl-CoA; Water

Steps:
1. NADH + Dihydroxyacetone phosphate + Hydrogen Ion => NAD + Glycerol 3-phosphate; catalysed by Glycerol-3-phosphate dehydrogenase [NAD(+)], cytoplasmic (GPD1)
2. Tetradecanoyl-CoA + Glycerol 3-phosphate => Coenzyme A + LPA(14:0/0:0); catalysed by Glycerol-3-phosphate acyltransferase 1, mitochondrial (GPAM)
3. LPA(14:0/0:0) + Stearidonoyl-CoA => Coenzyme A + PA(14:0/18:4(6Z,9Z,12Z,15Z)); catalysed by 1-acyl-sn-glycerol-3-phosphate acyltransferase alpha (AGPAT1)
4. PA(14:0/18:4(6Z,9Z,12Z,15Z)) + Water => Phosphate + DG(14:0/18:4(6Z,9Z,12Z,15Z)/0:0); catalysed by Phosphatidate phosphatase LPIN1 (LPIN1)
5. Eicosatetraenoyl-CoA + DG(14:0/18:4(6Z,9Z,12Z,15Z)/0:0) => Coenzyme A + TG(14:0/18:4(6Z,9Z,12Z,15Z)/20:4(8Z,11Z,14Z,17Z)); catalysed by Diacylglycerol O-acyltransferase 1 (DGAT1)

Linked pathways:
Glycolysis via Dihydroxyacetone phosphate

References:
PMID 18238778, PMID 21873652, PMID 16214399, PMID 8944226, PMID 24549054, PMID 7772607, PMID 14702039, PMID 17974005